Betalain biosynthesis in Aciduliprofundum boonei (strain DSM 19572 / T469)
Subsystem of Path2Models BMID000000141963, a genome-scale metabolic model of Aciduliprofundum boonei (strain DSM 19572 / T469). It holds 1 reaction and 1 gene.
The model assigns no subsystems; reactions are grouped by the KEGG pathway of their KEGG reaction, so a group may be only a fragment of its pathway. Arrows are two-way because the pipeline did not curate directions.

reaction | equation | compartment | EC | gene rule | PMID
MNXR159_i: 3,4-Dihydroxy-L-phenylalanine carboxy-lyase | H(+) + L-dopa zwitterion <-> CO(2) + dopamine | intracellular | 4.1.1.25, 4.1.1.28 | mfnA | -